Primary bile acid biosynthesis in Bacteroides fragilis
Subsystem of 817.86 (emmamglass/PATHGENN), a genome-scale metabolic model of Bacteroides fragilis. It holds 4 reactions and 1 gene.
The model file names no subsystems; reactions are grouped by the subsystem or pathway that their identifiers have in BiGG, VMH, KEGG or MetaCyc, so a group may be only a fragment of its pathway.
The model names genes by KEGG entries, such as adp:NCTC12871_00060. These are probably homologs, not this organism's own genes.

- Glycochenodeoxycholate + H2O <=> Chenodiol + Glycine in the cytosol. Glycochenodeoxycholate amidohydrolase (EC 3.5.1.24), encoded by adp:NCTC12871_00060.
- Glycocholate + H2O <=> Cholate + Glycine in the cytosol. Glycocholate amidohydrolase (EC 3.5.1.24), encoded by adp:NCTC12871_00060.
- Taurocholate + H2O <=> Taurine + Cholate in the cytosol. Taurocholate amidohydrolase (EC 3.5.1.24), encoded by adp:NCTC12871_00060.
- Taurochenodeoxycholate + H2O <=> Taurine + Chenodiol in the cytosol. chenodeoxycholoyltaurine amidohydrolase (EC 3.5.1.24, 3.5.1.74), encoded by adp:NCTC12871_00060.